One subsystem of Path2Models BMID000000142028, a genome-scale metabolic model of Escherichia coli O157:H7 (strain TW14359 / EHEC): 43 reactions and 17 genes.
The model assigns no subsystems; reactions are grouped by the KEGG pathway of their KEGG reaction, so a group may be only a fragment of its pathway. Arrows are two-way because the pipeline did not curate directions.

1. R07765, EC 1.3.1.93
   H(+) + NADH(2-) + (2E)-Octadecenoyl-[acp] ⇌ Octadecanoyl-[acyl-carrier protein] + NAD(+)  (intracellular)
   Genes: ECSP_1809
   KEGG R07765

2. Hexadecanoyl-[acyl-carrier protein]:malonyl-CoA C-acyltransferase(decarboxylating, oxoacyl- and enoyl-reducing), EC 1.3.1.9, 2.3.1.86
   H(+) + NADH(2-) + trans-Hexadec-2-enoyl-[acp] ⇌ NAD(+) + palmitoyl-[acyl-carrier protein]  (intracellular)
   Genes: ECSP_1809
   KEGG R04969

3. R07762, EC 2.3.1.179, 2.3.1.199, 2.3.1.41
   CO(2) + 3-Oxostearoyl-[acp] + holo-[acyl-carrier protein] ⇌ carboxyacetyl-[acyl-carrier protein] + palmitoyl-[acyl-carrier protein]  (intracellular)
   Genes: ECSP_1396 or ECSP_4448 or ECSP_3198 or ECSP_4445
   KEGG R07762

4. Hexadecanoyl-[acyl-carrier protein:malonyl-CoA C-acyltransferase(decarboxylating, oxoacyl- and enoyl-reducing and thioester-hydrolysing), EC 1.3.1.10, 2.3.1.85
   H(+) + trans-Hexadec-2-enoyl-[acp] + NADPH ⇌ NADP(+) + palmitoyl-[acyl-carrier protein]  (intracellular)
   Genes: ECSP_1809
   KEGG R04970

5. R07763, EC 1.1.1.100
   H(+) + 3-Oxostearoyl-[acp] + NADPH ⇌ 3-Hydroxyoctadecanoyl-[acp] + NADP(+)  (intracellular)
   Genes: ECSP_1394 or ECSP_4447
   KEGG R07763

6. R07764, EC 4.2.1.134
   H2O + (2E)-Octadecenoyl-[acp] ⇌ 3-Hydroxyoctadecanoyl-[acp]  (intracellular)
   Genes: ECSP_0179
   KEGG R07764

7. (3R)-3-Hydroxypalmitoyl-[acyl-carrier-protein]:NADP+ oxidoreductase, EC 1.1.1.100, 2.3.1.85, 2.3.1.86
   H(+) + 3-oxopalmitoyl-[acyl-carrier protein] + NADPH ⇌ (3R)-3-Hydroxypalmitoyl-[acyl-carrier protein] + NADP(+)  (intracellular)
   Genes: ECSP_1394 or ECSP_4447
   KEGG R04543

8. (3R)-3-Hydroxypalmitoyl-[acyl-carrier-protein] hydro-lyase, EC 2.3.1.85, 2.3.1.86, 4.2.1.59, 4.2.1.61
   H2O + trans-Hexadec-2-enoyl-[acp] ⇌ (3R)-3-Hydroxypalmitoyl-[acyl-carrier protein]  (intracellular)
   Genes: ECSP_0179 or ECSP_1060
   KEGG R04544

9. (3R)-3-Hydroxytetradecanoyl-[acyl-carrier-protein]:NADP+ oxidoreductase, EC 1.1.1.100, 2.3.1.85, 2.3.1.86
   H(+) + 3-Oxotetradecanoyl-[acp] + NADPH ⇌ (3R)-3-Hydroxytetradecanoyl-[acyl-carrier protein] + NADP(+)  (intracellular)
   Genes: ECSP_1394 or ECSP_4447
   KEGG R04566

10. (3R)-3-Hydroxypalmitoyl-[acyl-carrier-protein] hydro-lyase, EC 2.3.1.85, 2.3.1.86, 4.2.1.59, 4.2.1.61
   H2O + trans-Tetradec-2-enoyl-[acp] ⇌ (3R)-3-Hydroxytetradecanoyl-[acyl-carrier protein]  (intracellular)
   Genes: ECSP_0179 or ECSP_1060
   KEGG R04568

11. (3R)-3-Hydroxydodecanoyl-[acyl-carrier-protein]:NADP+ oxidoreductase, EC 1.1.1.100, 2.3.1.85, 2.3.1.86
   H(+) + 3-Oxododecanoyl-[acp] + NADPH ⇌ (R)-3-Hydroxydodecanoyl-[acp] + NADP(+)  (intracellular)
   Genes: ECSP_1394 or ECSP_4447
   KEGG R04964

12. (3R)-3-Hydroxybutanoyl-[acyl-carrier-protein] hydro-lyase, EC 2.3.1.85, 2.3.1.86, 4.2.1.58, 4.2.1.59, 4.2.1.60, 4.2.1.61
   H2O + trans-Dodec-2-enoyl-[acp] ⇌ (R)-3-Hydroxydodecanoyl-[acp]  (intracellular)
   Genes: ECSP_0179 or ECSP_1060
   KEGG R04965

13. (3R)-3-Hydroxydecanoyl-[acyl-carrier-protein]:NADP+ oxidoreductase, EC 1.1.1.100, 2.3.1.85, 2.3.1.86
   H(+) + 3-Oxodecanoyl-[acp] + NADPH ⇌ (3R)-3-Hydroxydecanoyl-[acyl-carrier protein] + NADP(+)  (intracellular)
   Genes: ECSP_1394 or ECSP_4447
   KEGG R04534

14. (3R)-3-Hydroxybutanoyl-[acyl-carrier-protein] hydro-lyase, EC 2.3.1.85, 2.3.1.86, 4.2.1.58, 4.2.1.59, 4.2.1.60, 4.2.1.61
   H2O + trans-Dec-2-enoyl-[acp] ⇌ (3R)-3-Hydroxydecanoyl-[acyl-carrier protein]  (intracellular)
   Genes: ECSP_0179 or ECSP_1060
   KEGG R04535

15. (3R)-3-Hydroxyoctanoyl-[acyl-carrier-protein]:NADP+ oxidoreductase, EC 1.1.1.100, 2.3.1.85, 2.3.1.86
   H(+) + 3-Oxooctanoyl-[acp] + NADPH ⇌ (3R)-3-Hydroxyoctanoyl-[acyl-carrier protein] + NADP(+)  (intracellular)
   Genes: ECSP_1394 or ECSP_4447
   KEGG R04536

16. (3R)-3-Hydroxybutanoyl-[acyl-carrier-protein] hydro-lyase, EC 2.3.1.85, 2.3.1.86, 4.2.1.58, 4.2.1.59, 4.2.1.61
   H2O + trans-Oct-2-enoyl-[acp] ⇌ (3R)-3-Hydroxyoctanoyl-[acyl-carrier protein]  (intracellular)
   Genes: ECSP_0179 or ECSP_1060
   KEGG R04537

17. (3R)-3-Hydroxyhexanoyl-[acyl-carrier-protein]:NADP+ oxidoreductase, EC 1.1.1.100, 2.3.1.85, 2.3.1.86
   H(+) + 3-Oxohexanoyl-[acp] + NADPH ⇌ (R)-3-Hydroxyhexanoyl-[acp] + NADP(+)  (intracellular)
   Genes: ECSP_1394 or ECSP_4447
   KEGG R04953

18. (3R)-3-Hydroxybutanoyl-[acyl-carrier-protein] hydro-lyase, EC 2.3.1.85, 2.3.1.86, 4.2.1.58, 4.2.1.59
   H2O + trans-Hex-2-enoyl-[acp] ⇌ (R)-3-Hydroxyhexanoyl-[acp]  (intracellular)
   Genes: ECSP_0179 or ECSP_1060
   KEGG R04954

19. (3R)-3-Hydroxybutanoyl-[acyl-carrier protein]:NADP+ oxidoreductase, EC 1.1.1.100, 2.3.1.85, 2.3.1.86
   H(+) + acetoacetyl-[acyl-carrier protein] + NADPH ⇌ NADP(+) + (3R)-3-Hydroxybutanoyl-[acyl-carrier protein]  (intracellular)
   Genes: ECSP_1394 or ECSP_4447
   KEGG R04533

20. (3R)-3-Hydroxybutanoyl-[acyl-carrier-protein] hydro-lyase, EC 4.2.1.58, 4.2.1.59
   H2O + But-2-enoyl-[acyl-carrier protein] ⇌ (3R)-3-Hydroxybutanoyl-[acyl-carrier protein]  (intracellular)
   Genes: ECSP_0179 or ECSP_1060
   KEGG R04428

21. Tetradecanoyl-[acyl-carrier protein]:malonyl-CoA C-acyltransferase(decarboxylating, oxoacyl- and enoyl-reducing and thioester-hydrolysing), EC 1.3.1.10, 2.3.1.85
   H(+) + trans-Tetradec-2-enoyl-[acp] + NADPH ⇌ NADP(+) + myristoyl-[acyl-carrier protein]  (intracellular)
   Genes: ECSP_1809
   KEGG R04967

22. Tetradecanoyl-[acyl-carrier protein]:malonyl-[acyl-carrier-protein] C-acyltransferase (decarboxylating), EC 2.3.1.179, 2.3.1.180, 2.3.1.41, 2.3.1.85, 2.3.1.86
   CO(2) + 3-oxopalmitoyl-[acyl-carrier protein] + holo-[acyl-carrier protein] ⇌ carboxyacetyl-[acyl-carrier protein] + myristoyl-[acyl-carrier protein]  (intracellular)
   Genes: ECSP_1396 or ECSP_4448 or ECSP_3198 or ECSP_4445
   KEGG R04968

23. Acyl-[acyl-carrier-protein]:malonyl-[acyl-carrier-protein] C-acyltransferase (decarboxylating), EC 2.3.1.179, 2.3.1.180, 2.3.1.41, 2.3.1.85, 2.3.1.86
   acetyl-[acyl-carrier protein] + carboxyacetyl-[acyl-carrier protein] ⇌ acetoacetyl-[acyl-carrier protein] + CO(2) + holo-[acyl-carrier protein]  (intracellular)
   Genes: ECSP_1392 or ECSP_3198 or ECSP_4445 or ECSP_1396 or ECSP_4448
   KEGG R04355

24. acetyl-CoA:[acyl-carrier-protein] S-acetyltransferase, EC 2.3.1.179, 2.3.1.180, 2.3.1.38, 2.3.1.41, 2.3.1.85, 2.3.1.86
   CoA + acetyl-[acyl-carrier protein] ⇌ acetyl-CoA(4-) + holo-[acyl-carrier protein]  (intracellular)
   Genes: ECSP_1392
   KEGG R01624

25. dodecanoyl-[acyl-carrier-protein]:malonyl-[acyl-carrier-protein] C-acyltransferase (decarboxylating), EC 2.3.1.179, 2.3.1.180, 2.3.1.41, 2.3.1.85, 2.3.1.86
   CO(2) + 3-Oxotetradecanoyl-[acp] + holo-[acyl-carrier protein] ⇌ carboxyacetyl-[acyl-carrier protein] + a dodecanoyl-[acp]  (intracellular)
   Genes: ECSP_1396 or ECSP_4448 or ECSP_3198 or ECSP_4445
   KEGG R04726

26. Dodecanoyl-[acyl-carrier protein]:malonyl-CoA C-acyltransferase(decarboxylating, oxoacyl- and enoyl-reducing), EC 1.3.1.9, 2.3.1.86
   H(+) + NADH(2-) + trans-Dodec-2-enoyl-[acp] ⇌ a dodecanoyl-[acp] + NAD(+)  (intracellular)
   Genes: ECSP_1809
   KEGG R04724

27. Dodecanoyl-[acyl-carrier protein]: malonyl-CoA C-acyltransferase(decarboxylating, oxoacyl- and enoyl-reducing and thioester-hydrolysing), EC 1.3.1.10, 2.3.1.85
   H(+) + trans-Dodec-2-enoyl-[acp] + NADPH ⇌ NADP(+) + a dodecanoyl-[acp]  (intracellular)
   Genes: ECSP_1809
   KEGG R04725

28. Decanoyl-[acyl-carrier protein]:malonyl-CoA C-acyltransferase(decarboxylating, oxoacyl- and enoyl-reducing and thioester-hydrolysing), EC 1.3.1.10, 2.3.1.85
   H(+) + trans-Dec-2-enoyl-[acp] + NADPH ⇌ decanoyl-[acyl-carrier protein] + NADP(+)  (intracellular)
   Genes: ECSP_1809
   KEGG R04962

29. Decanoyl-[acyl-carrier protein]:malonyl-[acyl-carrier-protein] C-acyltransferase (decarboxylating), EC 2.3.1.179, 2.3.1.180, 2.3.1.41, 2.3.1.85, 2.3.1.86
   CO(2) + 3-Oxododecanoyl-[acp] + holo-[acyl-carrier protein] ⇌ decanoyl-[acyl-carrier protein] + carboxyacetyl-[acyl-carrier protein]  (intracellular)
   Genes: ECSP_1396 or ECSP_4448 or ECSP_3198 or ECSP_4445
   KEGG R04963

30. Decanoyl-[acyl-carrier protein]:malonyl-CoA C-acyltransferase(decarboxylating, oxoacyl- and enoyl-reducing), EC 1.3.1.9, 2.3.1.86
   H(+) + NADH(2-) + trans-Dec-2-enoyl-[acp] ⇌ decanoyl-[acyl-carrier protein] + NAD(+)  (intracellular)
   Genes: ECSP_1809
   KEGG R04961

31. Tetradecanoyl-[acyl-carrier protein]:malonyl-CoA C-acyltransferase(decarboxylating, oxoacyl- and enoyl-reducing), EC 1.3.1.9, 2.3.1.86
   H(+) + NADH(2-) + trans-Tetradec-2-enoyl-[acp] ⇌ myristoyl-[acyl-carrier protein] + NAD(+)  (intracellular)
   Genes: ECSP_1809
   KEGG R04966

32. Octanoyl-[acyl-carrier protein]:malonyl-CoA C-acyltransferase(decarboxylating, oxoacyl- and enoyl-reducing), EC 1.3.1.9, 2.3.1.86
   H(+) + NADH(2-) + trans-Oct-2-enoyl-[acp] ⇌ NAD(+) + octanoyl-[acyl-carrier protein]  (intracellular)
   Genes: ECSP_1809
   KEGG R04958

33. Hexanoyl-[acyl-carrier protein]:malonyl-CoA C-acyltransferase(decarboxylating, oxoacyl- and enoyl-reducing), EC 1.3.1.9, 2.3.1.86
   H(+) + NADH(2-) + trans-Hex-2-enoyl-[acp] ⇌ Hexanoyl-[acp] + NAD(+)  (intracellular)
   Genes: ECSP_1809
   KEGG R04955

34. hexanoyl-[acyl-carrier protein]:malonyl-[acyl-carrier-protein] C-acyltransferase (decarboxylating), EC 2.3.1.179, 2.3.1.180, 2.3.1.41, 2.3.1.85, 2.3.1.86
   CO(2) + 3-Oxooctanoyl-[acp] + holo-[acyl-carrier protein] ⇌ carboxyacetyl-[acyl-carrier protein] + Hexanoyl-[acp]  (intracellular)
   Genes: ECSP_1396 or ECSP_4448 or ECSP_3198 or ECSP_4445
   KEGG R04957

35. Hexanoyl-[acyl-carrier protein]:oxoacyl- and enoyl-reducing and thioester-hydrolysing), EC 1.3.1.10, 2.3.1.85
   H(+) + trans-Hex-2-enoyl-[acp] + NADPH ⇌ Hexanoyl-[acp] + NADP(+)  (intracellular)
   Genes: ECSP_1809
   KEGG R04956

36. Octanoyl-[acyl-carrier protein]:malonyl-CoA C-acyltransferase(decarboxylating, oxoacyl- and enoyl-reducing and thioester-hydrolysing), EC 1.3.1.10, 2.3.1.85
   H(+) + trans-Oct-2-enoyl-[acp] + NADPH ⇌ NADP(+) + octanoyl-[acyl-carrier protein]  (intracellular)
   Genes: ECSP_1809
   KEGG R04959

37. Butyryl-[acyl-carrier protein]:malonyl-CoA C-acyltransferase(decarboxylating, oxoacyl- and enoyl-reducing and thioester-hydrolysing), EC 1.3.1.10
   H(+) + But-2-enoyl-[acyl-carrier protein] + NADPH ⇌ Butyryl-[acp] + NADP(+)  (intracellular)
   Genes: ECSP_1809
   KEGG R04430

38. butyryl-[acyl-carrier protein]:malonyl-[acyl-carrier-protein] C-acyltransferase (decarboxylating), EC 2.3.1.179, 2.3.1.180, 2.3.1.41, 2.3.1.85, 2.3.1.86
   CO(2) + 3-Oxohexanoyl-[acp] + holo-[acyl-carrier protein] ⇌ carboxyacetyl-[acyl-carrier protein] + Butyryl-[acp]  (intracellular)
   Genes: ECSP_1396 or ECSP_4448 or ECSP_3198 or ECSP_4445
   KEGG R04952

39. Butyryl-[acyl-carrier protein]:malonyl-CoA C-acyltransferase(decarboxylating, oxoacyl- and enoyl-reducing), EC 1.3.1.9, 2.3.1.86
   H(+) + NADH(2-) + But-2-enoyl-[acyl-carrier protein] ⇌ Butyryl-[acp] + NAD(+)  (intracellular)
   Genes: ECSP_1809
   KEGG R04429

40. Octanoyl-[acyl-carrier protein]:malonyl-[acyl-carrier-protein] C-acyltransferase (decarboxylating), EC 2.3.1.179, 2.3.1.180, 2.3.1.41, 2.3.1.85, 2.3.1.86
   CO(2) + 3-Oxodecanoyl-[acp] + holo-[acyl-carrier protein] ⇌ carboxyacetyl-[acyl-carrier protein] + octanoyl-[acyl-carrier protein]  (intracellular)
   Genes: ECSP_1396 or ECSP_4448 or ECSP_3198 or ECSP_4445
   KEGG R04960

41. Malonyl-CoA:[acyl-carrier-protein] S-malonyltransferase, EC 2.3.1.0, 2.3.1.39, 2.3.1.85, 2.3.1.86
   CoA + carboxyacetyl-[acyl-carrier protein] ⇌ malonyl-CoA(5-) + holo-[acyl-carrier protein]  (intracellular)
   Genes: ECSP_1224 or ECSP_1393
   KEGG R01626

42. Acetyl-CoA:carbon-dioxide ligase (ADP-forming), EC 6.4.1.2
   H(+) + malonyl-CoA(5-) + ADP + phosphate ⇌ acetyl-CoA(4-) + ATP + bicarbonate  (intracellular)
   Genes: ECSP_0184 or ECSP_3191 or ECSP_4224 or ECSP_4225
   KEGG R00742

43. Palmitate:CoA ligase (AMP-forming), EC 6.2.1.12, 6.2.1.3
   diphosphate(3-) + AMP + palmitoyl-CoA ⇌ palmitate + CoA + ATP  (intracellular)
   Genes: ECSP_2377
   KEGG R01280

Subsystem: Fatty acid biosynthesis